One subsystem of agita_genomic (mishakula-group/Dechloromonas_agitata_GSM), a genome-scale metabolic model of an organism or community that the file does not name: 26 reactions and 3 genes.

- H2O-c0 + AMP-c0 => Phosphate-c0 + Adenosine-c0 in the cytosol. Adenosine 5'-monophosphate phosphohydrolase (EC 3.1.3.5), encoded by NZ_KI912532_1_2383182_2383916.
- Phosphate-c0 + Adenosine-c0 <=> Adenine-c0 + Ribose 1-phosphate-c0 in the cytosol. Adenosine:phosphate alpha-D-ribosyltransferase (EC 2.4.2.1), encoded by NZ_KI912532_1_2317037_2317753.
- Phosphate-c0 + Deoxyadenosine-c0 <=> Adenine-c0 + deoxyribose-1-phosphate-c0 in the cytosol. Deoxyadenosine:orthophosphate ribosyltransferase (EC 2.4.2.1), encoded by NZ_KI912532_1_2317037_2317753.
- Phosphate-c0 + Deoxyguanosine-c0 <=> Guanine-c0 + deoxyribose-1-phosphate-c0 in the cytosol. Deoxyguanosine:orthophosphate ribosyltransferase (EC 2.4.2.1), encoded by NZ_KI912532_1_2083391_2083699 or NZ_KI912532_1_2317037_2317753.
- Phosphate-c0 + Deoxyuridine-c0 <=> Uracil-c0 + deoxyribose-1-phosphate-c0 in the cytosol. deoxyuridine:orthophosphate 2-deoxy-D-ribosyltransferase (EC 2.4.2.1), encoded by NZ_KI912532_1_2083391_2083699 or NZ_KI912532_1_2317037_2317753.
- Phosphate-c0 + Deoxyinosine-c0 <=> HYXN-c0 + deoxyribose-1-phosphate-c0 in the cytosol. Deoxyinosine:orthophosphate ribosyltransferase (EC 2.4.2.1), encoded by NZ_KI912532_1_2083391_2083699 or NZ_KI912532_1_2317037_2317753.
- Phosphate-c0 + Inosine-c0 <=> Ribose 1-phosphate-c0 + HYXN-c0 in the cytosol. inosine:phosphate alpha-D-ribosyltransferase (EC 2.4.2.1), encoded by NZ_KI912532_1_2317037_2317753.
- Phosphate-c0 + Guanosine-c0 <=> Ribose 1-phosphate-c0 + Guanine-c0 in the cytosol. guanosine:phosphate alpha-D-ribosyltransferase (EC 2.4.2.1), encoded by NZ_KI912532_1_2317037_2317753.
- Phosphate-c0 + Nebularine-c0 <=> Ribose 1-phosphate-c0 + Purine-c0 in the cytosol. purine-nucleoside:phosphate ribosyltransferase (EC 2.4.2.1), encoded by NZ_KI912532_1_2317037_2317753.
- Phosphate-c0 + N-Ribosylnicotinamide-c0 => H+-c0 + Ribose 1-phosphate-c0 + Nicotinamide-c0 in the cytosol. N-Ribosylnicotinamide:orthophosphate ribosyltransferase (EC 2.4.2.1), encoded by NZ_KI912532_1_2317037_2317753.
- Phosphate-c0 + Nicotinate D-ribonucleoside-c0 => H+-c0 + Ribose 1-phosphate-c0 + Niacin-c0 in the cytosol. Nicotinate D-ribonucleoside:orthophosphate ribosyltransferase (EC 2.4.2.1), encoded by NZ_KI912532_1_2317037_2317753.
- Phosphate-c0 + Xanthosine-c0 => Ribose 1-phosphate-c0 + XAN-c0 in the cytosol. Xanthosine:orthophosphate ribosyltransferase (EC 2.4.2.1), encoded by NZ_KI912532_1_2317037_2317753.
- H2O-c0 + CMP-c0 => Phosphate-c0 + Cytidine-c0 in the cytosol. Cytidine-5'-monophosphate phosphohydrolase (EC 3.1.3.5), encoded by NZ_KI912532_1_2383182_2383916.
- H2O-c0 + UMP-c0 => Phosphate-c0 + Uridine-c0 in the cytosol. Uridine 5'-monophosphate phosphohydrolase (EC 3.1.3.5), encoded by NZ_KI912532_1_2383182_2383916.
- H2O-c0 + IMP-c0 => Phosphate-c0 + Inosine-c0 in the cytosol. Inosine 5'-monophosphate phosphohydrolase (EC 3.1.3.5), encoded by NZ_KI912532_1_2383182_2383916.
- H2O-c0 + GMP-c0 => Phosphate-c0 + Guanosine-c0 in the cytosol. Guanosine 5'-monophosphate phosphohydrolase (EC 3.1.3.5), encoded by NZ_KI912532_1_2383182_2383916.
- H2O-c0 + dTMP-c0 => Phosphate-c0 + Thymidine-c0 in the cytosol. Thymidylate 5'-phosphohydrolase (EC 3.1.3.5), encoded by NZ_KI912532_1_2383182_2383916.
- H2O-c0 + dCMP-c0 => Phosphate-c0 + Deoxycytidine-c0 in the cytosol. 2'-Deoxycytidine 5'-monophosphate phosphohydrolase (EC 3.1.3.5), encoded by NZ_KI912532_1_2383182_2383916.
- H2O-c0 + dGMP-c0 => Phosphate-c0 + Deoxyguanosine-c0 in the cytosol. 2'-Deoxyguanosine 5'-monophosphate phosphohydrolase (EC 3.1.3.5), encoded by NZ_KI912532_1_2383182_2383916.
- H2O-c0 + dAMP-c0 => Phosphate-c0 + Deoxyadenosine-c0 in the cytosol. 2'-Deoxyadenosine 5'-monophosphate phosphohydrolase (EC 3.1.3.5), encoded by NZ_KI912532_1_2383182_2383916.
- H2O-c0 + dUMP-c0 => Phosphate-c0 + Deoxyuridine-c0 in the cytosol. 2'-Deoxyuridine 5'-monophosphate phosphohydrolase (EC 3.1.3.5), encoded by NZ_KI912532_1_2383182_2383916.
- H2O-c0 + Nicotinamide ribonucleotide-c0 => Phosphate-c0 + N-Ribosylnicotinamide-c0 in the cytosol. Nicotinamide ribonucleotide phosphohydrolase (EC 3.1.3.5), encoded by NZ_KI912532_1_2383182_2383916.
- H2O-c0 + XMP-c0 => Phosphate-c0 + Xanthosine-c0 in the cytosol. Xanthosine 5'-phosphate phosphohydrolase (EC 3.1.3.5), encoded by NZ_KI912532_1_2383182_2383916.
- H2O-c0 + Nicotinate ribonucleotide-c0 => Phosphate-c0 + Nicotinate D-ribonucleoside-c0 in the cytosol. Nicotinate D-ribonucleotide phosphohydrolase (EC 3.1.3.5), encoded by NZ_KI912532_1_2383182_2383916.
- H2O-c0 + 5'-Ribonucleotide => Phosphate-c0 + H+-c0 + Ribonucleoside in the cytosol. 5'-ribonucleotide phosphohydrolase (EC 3.1.3.5), encoded by NZ_KI912532_1_2383182_2383916.
- H2O-c0 + dIMP-c0 => Phosphate-c0 + Deoxyinosine-c0 in the cytosol. 5'-nucleotidase (dIMP) (EC 3.1.3.5), encoded by NZ_KI912532_1_2383182_2383916.

Genes: NZ_KI912532_1_2383182_2383916, NZ_KI912532_1_2317037_2317753, NZ_KI912532_1_2083391_2083699

Subsystem: guanosine nucleotides degradation III